Mycobacterium tuberculosis H37Rv SEED model (ModelSEED/ProjectNotebooks): Porphyrin and chlorophyll metabolism
Organism: Mycobacterium tuberculosis H37Rv
36 reactions and 25 genes.
The model file names no subsystems; reactions are grouped by the subsystem or pathway that their identifiers have in BiGG, VMH, KEGG or MetaCyc, so a group may be only a fragment of its pathway.

1. L-glutamate-semialdehyde: NADP+ (rxn06591), EC 1.2.1.70
   NADPH + H+ + L-Glutamyl-tRNA-Glu -> NADP + L-Glutamate1-semialdehyde + tRNA-Glu  (cytosol)
   Genes: peg.509

2. (S)-4-Amino-5-oxopentanoate 4,5-aminomutase (rxn01629), EC 5.4.3.8
   L-Glutamate1-semialdehyde -> 5-Aminolevulinate  (cytosol)
   Genes: peg.524

3. 5-Aminolevulinate hydro-lyase(adding 5-aminolevulinate and (rxn00029), EC 4.2.1.24
   2 5-Aminolevulinate -> 2 H2O + H+ + Porphobilinogen  (cytosol)
   Genes: peg.512

4. Porphobilinogen ammonia-lyase (polymerizing) (rxn00060), EC 2.5.1.61
   H2O + 4 Porphobilinogen -> 4 NH3 + Hydroxymethylbilane  (cytosol)
   Genes: peg.510

5. Hydroxymethylbilane hydro-lyase(cyclizing) (rxn02264), EC 4.2.1.75
   Hydroxymethylbilane -> H2O + UroporphyrinogenIII  (cytosol)
   Genes: peg.511

6. Uroporphyrinogen-III carboxy-lyase (rxn02288), EC 4.1.1.37
   4 H+ + UroporphyrinogenIII -> 4 CO2 + CoproporphyrinogenIII  (cytosol)
   Genes: peg.2680

7. Coproporphyrinogen:oxygen oxidoreductase(decarboxylating) (rxn02303), EC 1.3.3.3
   O2 + 2 H+ + CoproporphyrinogenIII -> 2 H2O + 2 CO2 + ProtoporphyrinogenIX  (cytosol)
   Genes: peg.2390

8. S-Adenosyl-L-methionine:uroporphyrin-III C-methyltransferase (rxn02287), EC 2.1.1.107
   2 S-Adenosyl-L-methionine + UroporphyrinogenIII -> 2 S-Adenosyl-homocysteine + 2 H+ + Precorrin 2  (cytosol)
   Genes: peg.2849

9. S-Adenosyl-L-methionine:precorrin-4 C20-methyltransferase (rxn02775), EC 2.1.1.130
   S-Adenosyl-L-methionine + H+ + Precorrin 2 -> S-Adenosyl-homocysteine + Precorrin 3A  (cytosol)
   Genes: peg.2068

10. S-Adenosyl-L-methionine:uroporphyrin-III C-methyltransferase (rxn02774), EC 1.3.1.76
   NAD + Precorrin 2 -> NADH + H+ + Sirohydrochlorin  (cytosol)
   Genes: peg.2849

11. S-Adenosyl-L-methionine:uroporphyrin-III C-methyltransferase (rxn02056), EC 4.99.1.4
   Sirohydrochlorin + Fe2+ -> 2 H+ + Siroheme  (cytosol)
   Genes: peg.2849

12. S-Adenosyl-L-methionine:precorrin-3B C17-methyltransferase (rxn03513), EC 2.1.1.131
   S-Adenosyl-L-methionine + Precorrin 3B -> S-Adenosyl-homocysteine + 2 H+ + Precorrin 4  (cytosol)
   Genes: peg.2068

13. S-adenosyl-L-methionine:precorrin-4 C11 methyltransferase (rxn03514), EC 2.1.1.133
   S-Adenosyl-L-methionine + Precorrin 4 -> S-Adenosyl-homocysteine + H+ + Precorrin 5  (cytosol)
   Genes: peg.2073

14. Precorrin 5 <=> Precorrin 6X (rxn03534), EC 2.1.1.152
   H2O + S-Adenosyl-L-methionine + Precorrin 5 -> S-Adenosyl-homocysteine + Acetate + 2 H+ + Precorrin 6A  (cytosol)
   Genes: unknown gene

15. precorrin-6Y:NADP+ oxidoreductase (rxn03492), EC 1.3.1.54
   NADPH + H+ + Precorrin 6A -> NADP + Precorrin 6B  (cytosol)
   Genes: peg.2072

16. S-Adenosyl-L-methionine:1-precorrin-6Y C5,15-methyltransferase (rxn03491), EC 2.1.1.132
   2 S-Adenosyl-L-methionine + Precorrin 6B -> CO2 + 2 S-Adenosyl-homocysteine + 2 H+ + Precorrin 8  (cytosol)
   Genes: peg.2074

17. Precorrin 8X 11,12-methylmutase (rxn03512), EC 5.4.1.2
   H+ + Precorrin 8 -> Hydrogenobyrinate  (cytosol)
   Genes: peg.2067

18. Mg-protoporphyrin IX magnesium-lyase (rxn02733), EC 6.6.1.1
   H2O + ATP + Mg + Protoporphyrin <-> ADP + Phosphate + 3 H+ + Mg-protoporphyrin IX  (cytosol)
   Genes: peg.959

19. ATP:cob(I)yrinic acid-a,c-diamide Cobeta-adenosyltransferase (rxn03535), EC 2.5.1.17
   ATP + Cob(I)yrinate diamide -> Triphosphate + Adenosyl cobyrinate diamide  (cytosol)
   Genes: peg.2851

20. cob(I)alamin adenosyltransferase (rxn08194), EC 2.5.1.17
   ATP + Cbl <-> Calomide + Triphosphate  (cytosol)
   Genes: peg.2851

21. ATP:cobinamide Cobeta-adenosyltransferase (rxn05029), EC 2.5.1.17
   ATP + Cobinamide <-> Triphosphate + Adenosyl cobinamide  (cytosol)
   Genes: peg.2851

22. Adenosyl cobinamide kinase (rxn03536), EC 2.7.1.156
   ATP + Adenosyl cobinamide -> ADP + H+ + Adenosyl cobinamide phosphate  (cytosol)
   Genes: peg.254

23. Adenosyl cobinamide phosphate guanyltransferase (rxn03537), EC 2.7.7.62
   GTP + H+ + Adenosyl cobinamide phosphate -> PPi + Adenosylcobinamide-GDP  (cytosol)
   Genes: peg.254

24. Adenosylcobalamin 5'-phosphate synthase (rxn03538), EC 2.7.8.26
   alpha-Ribazole + Adenosylcobinamide-GDP -> GMP + Calomide  (cytosol)
   Genes: peg.2210

25. adenosylcobyric acid synthase (glutamine-hydrolysing) (rxn03540), EC 6.3.5.10
   4 H2O + 4 ATP + 4 L-Glutamine + Adenosyl cobyrinate diamide -> 4 ADP + 4 Phosphate + 4 L-Glutamate + 4 H+ + Adenosylcobyric acid  (cytosol)
   Genes: (peg.2850) or (peg.255 and peg.3716)

26. adenosylcobyric acid:(R)-1-aminopropan-2-ol ligase (ADP-forming) (rxn05054), EC 6.3.1.10
   ATP + 1-Aminopropan-2-ol + Adenosylcobyric acid -> ADP + Phosphate + H+ + Adenosyl cobinamide  (cytosol)
   Genes: peg.2238

27. adenosylcobyric acid:(R)-1-aminopropan-2-yl phosphate ligase (rxn04384), EC 6.3.1.10
   ATP + (R)-1-Aminopropan-2-yl phosphate + Adenosylcobyric acid -> ADP + Phosphate + 2 H+ + Adenosyl cobinamide phosphate  (cytosol)
   Genes: (peg.2238) or (peg.254)

28. precorrin-3B C17-methyltransferase (rxn04047), EC 2.1.1.131
   S-Adenosyl-L-methionine + Cobalt-precorrin 3 -> S-Adenosyl-homocysteine + H+ + Cobalt-precorrin 4  (cytosol)
   Genes: peg.2068

29. cobalt-precorrin-4 methyltransferase (rxn04048), EC 2.1.1.133
   S-Adenosyl-L-methionine + Cobalt-precorrin 4 -> S-Adenosyl-homocysteine + Cobalt-precorrin 5  (cytosol)
   Genes: peg.2073

30. Uroporphyrinogen I carboxy-lyase (rxn03384), EC 4.1.1.37
   4 H+ + UroporphyrinogenI -> 4 CO2 + CoproporphyrinogenI  (cytosol)
   Genes: peg.2680

31. precorrin-8X methylmutase (rxn04052), EC 5.4.1.2
   Cobalt-precorrin 8 <-> Cobyrinate  (cytosol)
   Genes: peg.2067

32. precorrin-6A reductase (rxn04050), EC 1.3.1.54
   NADPH + H+ + Cobalt-precorrin 6 -> NADP + Cobalt-precorrin 6B  (cytosol)
   Genes: peg.2072

33. cobaltochelatase (rxn10476), EC 6.6.1.2
   H2O + ATP + Co2+ + Hydrogenobyrinate diamide -> ADP + Phosphate + 2 H+ + Cob(II)yrinate diamide  (cytosol)
   Genes: peg.2064

34. Protoporphyrin ferro-lyase (rxn00224), EC 4.99.1.1
   Protoporphyrin + Fe2+ -> Heme + 2 H+  (cytosol)
   Genes: peg.1487

35. Nicotinate-nucleotide:dimethylbenzimidazole (rxn02897), EC 2.4.2.21
   Nicotinate ribonucleotide + Dimethylbenzimidazole -> H+ + Niacin + alpha-Ribazole 5'-phosphate  (cytosol)
   Genes: peg.2209

36. alpha-ribazole 5-phosphate phosphatase (rxn03150), EC 3.1.3.73
   H2O + alpha-Ribazole 5'-phosphate -> Phosphate + H+ + alpha-Ribazole  (cytosol)
   Genes: peg.3115

Genes: peg.2073, peg.2067, peg.2072, peg.2068, peg.2849, peg.509, peg.254, peg.3115, peg.959, peg.2851, peg.2074, peg.2238, peg.510, peg.512, peg.524, peg.2680, peg.2064, peg.2850, peg.255, peg.3716, peg.1487, peg.2210, peg.511, peg.2390, peg.2209